beta-Alanine metabolism in Lacticaseibacillus paracasei subsp. paracasei Lpp49
Subsystem of Lactobacillus paracasei subsp. paracasei Lpp49 (Tjmoutinho/Lactobacillus), a genome-scale metabolic model of Lacticaseibacillus paracasei subsp. paracasei Lpp49. It holds 3 reactions and 4 genes.
The model file names no subsystems; reactions are grouped by the subsystem or pathway that their identifiers have in BiGG, VMH, KEGG or MetaCyc, so a group may be only a fragment of its pathway.

reaction | equation | compartment | EC | gene rule | PMID
rxn00658_c: N-Acetyl-beta-alanine amidohydrolase | H2O + N-Acetyl-beta-alanine <=> Acetate + beta-Alanine | cytosol | 3.5.1.21 | 1256213_._3_._peg_._1483 or 1256213_._3_._peg_._2581 | -
rxn00653_c: 3-aminopropanal:NAD+ oxidoreductase | NADH + 2 H+ + beta-Alanine <=> H2O + NAD + 3-Aminopropanal | cytosol | 1.2.1.-, 1.2.1.19, 1.2.1.3 | 1256213_._3_._peg_._1439 | -
rxn02182_c: beta-alanyl-CoA ammonia-lyase (acryloyl-CoA-forming) | beta-Alanyl-CoA <=> NH3 + Acrylyl-CoA | cytosol | 4.3.1.6 | 1256213_._3_._peg_._1162 | -